Organism: Pseudomonas aeruginosa (strain UCBPP-PA14)
Category: Metabolite Pathway / Metabolic
Propagated by homology from SMP0631135

Summary:
Phospholipids are membrane components in E. coli. The major phospholipids of E. coli are phosphatidylethanolamine, phosphatidylglycerol, and cardiolipin. All phospholipids contain sn-glycerol-3-phosphate esterified with fatty acids at the sn-1 and sn-2 positions. The reaction starts from a glycerone phosphate (dihydroxyacetone phosphate) produced in glycolysis. The glycerone phosphate is transformed into an sn-glycerol 3-phosphate (glycerol 3 phosphate) by NADPH-driven glycerol-3-phosphate dehydrogenase. sn-Glycerol 3-phosphate is transformed to a 1-acyl-sn-glycerol 3-phosphate (lysophosphatidic acid). This can be achieved by an sn-glycerol-3-phosphate acyltransferase that interacts either with a long-chain acyl-CoA or with an acyl-[acp]. The 1-acyl-sn-glycerol 3-phosphate is transformed into a 1,2-diacyl-sn-glycerol 3-phosphate (phosphatidic acid) through a 1-acylglycerol-3-phosphate O-acyltransferase. This compound is then converted into a CPD-diacylglycerol through a CTP phosphatidate cytididyltransferase. CPD-diacylglycerol can be transformed either into an L-1-phosphatidylserine or an L-1-phosphatidylglycerol-phosphate through a phosphatidylserine synthase or a phosphatidylglycerophosphate synthase, respectively. The L-1-phosphatidylserine transforms into L-1-phosphatidylethanolamine through a phosphatidylserine decarboxylase. On the other hand, L-1-phosphatidylglycerol-phosphate gets transformed into an L-1-phosphatidyl-glycerol through a phosphatidylglycerophosphatase. These 2 products combine to produce a cardiolipin and an ethanolamine. The L-1 phosphatidyl-glycerol can also interact with cardiolipin synthase resulting in a glycerol and a cardiolipin.

Pathway: Cardiolipin Biosynthesis CL(17:0cycw7/14:0(3-OH)/17:0cycw7/14:0(3-OH)) (SMP0674684)